Tyrosine metabolism in Enterococcus faecalis T10
Subsystem of AGORA2 Enterococcus faecalis T10, a genome-scale metabolic model of Enterococcus faecalis T10, version 2.01. It holds 5 reactions and 7 genes.

- L-dopa + H+ -> CO2 + Dopamine in the cytosol. 3-Hydroxy-L-Tyrosine Carboxy-Lyase (EC 4.1.1.28), encoded by 1169295.3.442.peg. MetaNetX MNXR94896.
- NAD+ + Prephenate -> 3-(4-hydroxyphenyl)pyruvate + CO2 + NADH in the cytosol. prephenate dehydrogenase (EC 1.3.1.12), encoded by 1169295.3.1300_15.peg. MetaNetX MNXR4402.
- 2-Oxoglutarate + L-tyrosine <-> 3-(4-hydroxyphenyl)pyruvate + L-glutamate in the cytosol. Tyrosine Transaminase (EC 2.6.1.1, 2.6.1.5, 2.6.1.57, 2.6.1.9), encoded by 1169295.3.1435_18.peg or 1169295.3.163_21.peg or 1169295.3.1803_21.peg or 1169295.3.695_21.peg. KEGG R00734; MetaNetX MNXR105000.
- NADP+ + Prephenate -> 3-(4-hydroxyphenyl)pyruvate + CO2 + NADPH in the cytosol. PrephenateNADP+ oxidoreductase(decarboxylating) (EC 1.3.1.13), encoded by WMW_RS09860. MetaNetX MNXR4403.
- H+ + L-tyrosine -> CO2 + Tyramine in the cytosol. L-Tyrosine Carboxy-Lyase (EC 4.1.1.25, 4.1.1.28), encoded by 1169295.3.442.peg. KEGG R00736; MetaNetX MNXR104990.

Genes: 1169295.3.442.peg, 1169295.3.1300_15.peg, WMW_RS09860, 1169295.3.1435_18.peg, 1169295.3.163_21.peg, 1169295.3.1803_21.peg, 1169295.3.695_21.peg